Lipopolysaccharide biosynthesis in Weeksella virosa (strain ATCC 43766 / DSM 16922 / JCM 21250 / NBRC 16016 / NCTC 11634 / CL345/78)
Subsystem of Path2Models BMID000000140439, a genome-scale metabolic model of Weeksella virosa (strain ATCC 43766 / DSM 16922 / JCM 21250 / NBRC 16016 / NCTC 11634 / CL345/78). It holds 12 reactions and 20 genes.
The model assigns no subsystems; reactions are grouped by the KEGG pathway of their KEGG reaction, so a group may be only a fragment of its pathway. Arrows are two-way because the pipeline did not curate directions.

- (KDO)2-(lauroyl)-lipid IVA + holo-[acyl-carrier protein] ⇌ a dodecanoyl-[acp] + (KDO)2-lipid IVA in the intracellular. R05146 (EC 2.3.1.-), encoded by Weevi_0624.
- H(+) + CMP + (KDO)2-lipid IVA ⇌ (KDO)-lipid IVA + CMP-3-deoxy-D-manno-octulosonate in the intracellular. CMP-3-deoxy-D-manno-oct-2-ulosonate:(KDO)-lipid IVA 3-deoxy-D-manno-oct-2-ulosonate transferase (EC 2.4.99.13), encoded by Weevi_0517.
- H(+) + diphosphate(3-) + CMP-3-deoxy-D-manno-octulosonate ⇌ CTP(3-) + 3-deoxy-D-manno-octulosonate in the intracellular. CTP:3-deoxy-D-manno-octulosonate cytidylyltransferase (EC 2.7.7.38), encoded by Weevi_0774 or MetaCyc_GHXX_800_MONOMER.
- phosphate + 3-deoxy-D-manno-octulosonate ⇌ 8-phosphonato-3-deoxy-D-manno-oct-2-ulosonate(3-) + H2O in the intracellular. 3-Deoxy-D-manno-octulosonate-8-phosphate 8-phosphohydrolase (EC 3.1.3.45), encoded by Weevi_0646 or MetaCyc_GHXX_659_MONOMER.
- D-arabinose 5-phosphate + H2O + phosphoenolpyruvate ⇌ 8-phosphonato-3-deoxy-D-manno-oct-2-ulosonate(3-) + phosphate in the intracellular. phosphoenolpyruvate:D-arabinose-5-phosphate C-(1-carboxyvinyl)transferase (phosphate-hydrolysing, 2-carboxy-2-oxoethyl-forming) (EC 2.5.1.55, 4.1.2.16), encoded by Weevi_1358 or MetaCyc_GHXX_1409_MONOMER.
- H(+) + (KDO)-lipid IVA + CMP ⇌ lipid IVA(4-) + CMP-3-deoxy-D-manno-octulosonate in the intracellular. CMP-3-deoxy-D-manno-oct-2-ulosonate:lipid IVA 3-deoxy-D-manno-oct-2-ulosonate transferase (EC 2.4.99.12), encoded by Weevi_0517 or MetaCyc_GHXX_529_MONOMER.
- H(+) + lipid IVA(4-) + ADP ⇌ lipid A disaccharide + ATP in the intracellular. ATP:2,3,2',3'-tetrakis(3-hydroxytetradecanoyl)-D-glucosaminyl-beta-D-1,6-glucosaminyl-alpha-phosphate 4-O'-phosphotransferase (EC 2.7.1.130), encoded by Weevi_1695 or MetaCyc_GHXX_1758_MONOMER.
- H(+) + lipid A disaccharide + UDP ⇌ UDP-2,3-bis(3-hydroxytetradecanoyl)-D-glucosamine(2-) + lipid X(2-) in the intracellular. UDP-2,3-bis(3-hydroxytetradecanoyl)glucosamine:2,3-bis-(3-hydroxytetradecanoyl)-alpha-D-glucosaminyl-1-phosphate 2,3-bis(3-hydroxytetradecanoyl)-glucosaminyltransferase (EC 2.4.1.182), encoded by Weevi_0794 or MetaCyc_GHXX_825_MONOMER.
- 2 H(+) + lipid X(2-) + UMP(2-) ⇌ UDP-2,3-bis(3-hydroxytetradecanoyl)-D-glucosamine(2-) + H2O in the intracellular. UDP-2,3-bis[(3R)-3-hydroxymyristoyl]-alpha-D-glucosamine 2,3-bis[(3R)-3-hydroxymyristoyl]-beta-D-glucosaminyl 1-phosphate phosphohydrolase (EC 3.6.1.54), encoded by Weevi_0990 or MetaCyc_GHXX_1026_MONOMER.
- UDP-2,3-bis(3-hydroxytetradecanoyl)-D-glucosamine(2-) + holo-[acyl-carrier protein] ⇌ (3R)-3-Hydroxytetradecanoyl-[acyl-carrier protein] + UDP-3-O-[(3R)-3-hydroxytetradecanoyl]-D-glucosamine(1-) in the intracellular. (3R)-3-hydroxymyristoyl-[acyl-carrier protein]:UDP-3-O-[(3R)-3-hydroxymyristoyl]-alpha-D-glucosamine N-acetyltransferase (EC 2.3.1.191), encoded by Weevi_0497 or Weevi_0501.
- UDP-3-O-[(3R)-3-hydroxytetradecanoyl]-N-acetyl-alpha-D-glucosamine + holo-[acyl-carrier protein] ⇌ (3R)-3-Hydroxytetradecanoyl-[acyl-carrier protein] + UDP-N-acetyl-alpha-D-glucosamine(2-) in the intracellular. (R)-3-Hydroxytetradecanoly-[acyl-carrier-protein]:UDP-N-acetyl-glucosamine 3-O-(3-hydroxytetradecanoyl)transferase (EC 2.3.1.129), encoded by Weevi_0499.
- H2O + UDP-3-O-[(3R)-3-hydroxytetradecanoyl]-N-acetyl-alpha-D-glucosamine ⇌ UDP-3-O-[(3R)-3-hydroxytetradecanoyl]-D-glucosamine(1-) + acetate in the intracellular. UDP-3-O-[(3R)-3-hydroxymyristoyl]-N-acetylglucosamine amidohydrolase (EC 3.5.1.108), encoded by Weevi_0500 or MetaCyc_GHXX_512_MONOMER.